One subsystem of Lactobacillus plantarum strain RI-011 (Tjmoutinho/Lactobacillus), a genome-scale metabolic model of Lactiplantibacillus plantarum: 3 reactions and 2 genes.
The model file names no subsystems; reactions are grouped by the subsystem or pathway that their identifiers have in BiGG, VMH, KEGG or MetaCyc, so a group may be only a fragment of its pathway.

1. GTP 7,8-8,9-dihydrolase, EC 3.5.4.16
   H2O + GTP → Formate + H+ + 7,8-Dihydroneopterin 3'-triphosphate  (cytosol)
   Genes: 1590_._360_._peg_._3073 or 1590_._360_._peg_._2244

2. 1,4-dihydroxy-2-naphthoate octaprenyltransferase, EC 2.5.1.74
   1-4-Dihydroxy-2-naphthoate + Farnesylfarnesylgeraniol → CO2 + PPi + 2-Demethylmenaquinol 8  (cytosol)

3. S-adenosylmethione:2-demthylmenaquinole methyltransferase (menaquinone 8), EC 2.1.1.163
   S-Adenosyl-L-methionine + 2-Demethylmenaquinol 8 → S-Adenosyl-homocysteine + H+ + Menaquinol 8  (cytosol)

Subsystem: superpathway of chorismate metabolism